# Cardiolipin Biosynthesis CL(i-14:0/i-12:0/18:2(9Z,11Z)/a-15:0)[rac] (SMP0376918)

Organism: Homo sapiens
Category: Metabolite Pathway / Metabolic

## Summary
Cardiolipin (CL) is an important component of the inner mitochondrial membrane where it constitutes about 20% of the total lipid composition. It is essential for the optimal function of numerous enzymes that are involved in mitochondrial energy metabolism (Wikipedia). Cardiolipin biosynthesis occurs mainly in the mitochondria, but there also exists an alternative synthesis route for CDP-diacylglycerol that takes place in the endoplasmic reticulum. This second route may supplement this pathway. All membrane-localized enzymes are coloured dark green in the image. First, dihydroxyacetone phosphate (or glycerone phosphate) from glycolysis is used by the cytosolic enzyme glycerol-3-phosphate dehydrogenase [NAD(+)] to synthesize sn-glycerol 3-phosphate. Second, the mitochondrial outer membrane enzyme glycerol-3-phosphate acyltransferase esterifies an acyl-group to the sn-1 position of sn-glycerol 3-phosphate to form 1-acyl-sn-glycerol 3-phosphate (lysophosphatidic acid or LPA). Third, the enzyme 1-acyl-sn-glycerol-3-phosphate acyltransferase converts LPA into phosphatidic acid (PA or 1,2-diacyl-sn-glycerol 3-phosphate) by esterifying an acyl-group to the sn-2 position of the glycerol backbone. PA is then transferred to the inner mitochondrial membrane to continue cardiolipin synthesis. Fourth, magnesium-dependent phosphatidate cytidylyltransferase catalyzes the conversion of PA into CDP-diacylglycerol. Fifth, CDP-diacylglycerol--glycerol-3-phosphate 3-phosphatidyltransferase synthesizes phosphatidylglycerophosphate (PGP). Sixth, phosphatidylglycerophosphatase and protein-tyrosine phosphatase dephosphorylates PGP to form phosphatidylglycerol (PG). Last, cardiolipin synthase catalyzes the synthesis of cardiolipin by transferring a phosphatidyl group from a second CDP-diacylglycerol to PG. It requires a divalent metal cation cofactor.

## Reactions among these elements
1. Dihydroxyacetone phosphate + NADH => Glycerol 3-phosphate + NAD; catalyst: Glycerol-3-phosphate dehydrogenase [NAD(+)], cytoplasmic (GPD1)
2. Isotetradecanoyl-CoA + Glycerol 3-phosphate => Coenzyme A + LysoPA(i-14:0/0:0); catalyst: Glycerol-3-phosphate acyltransferase (GPAM)
3. LysoPA(i-14:0/0:0) + Isododecanoyl-CoA => PA(i-14:0/i-12:0) + Coenzyme A; catalyst: 1-Acyl-sn-glycerol-3-phosphate acyltransferase epsilon (AGPAT5)
4. Cytidine triphosphate + PA(i-14:0/i-12:0) => Pyrophosphate + CDP-DG(i-14:0/i-12:0); catalyst: Phosphatidate cytidylyltransferase 2 (CDS2)
5. CDP-DG(i-14:0/i-12:0) + Glycerol 3-phosphate => PGP(i-14:0/i-12:0) + Cytidine monophosphate; catalyst: CDP-diacylglycerol--glycerol-3-phosphate 3-phosphatidyltransferase, mitochondrial (PGS1)

## Proteins
Glycerol-3-phosphate dehydrogenase [NAD(+)], cytoplasmic (GPD1, P21695); 1-Acyl-sn-glycerol-3-phosphate acyltransferase epsilon (AGPAT5, Q9NUQ2); Phosphatidate cytidylyltransferase 2 (CDS2, O95674); CDP-diacylglycerol--glycerol-3-phosphate 3-phosphatidyltransferase, mitochondrial (PGS1, Q32NB8); Phosphatidylglycerophosphatase and protein-tyrosine phosphatase 1 (PTPMT1, Q8WUK0); Cardiolipin synthase (CRLS1, Q9UJA2); Glycerol-3-phosphate acyltransferase

## Genes in the diagram
GPAM

## Metabolites
CDP-DG(18:2(9Z,11Z)/a-15:0); CDP-DG(i-14:0/i-12:0); Coenzyme A; Cytidine monophosphate; Cytidine triphosphate; Dihydroxyacetone phosphate; Glycerol 3-phosphate; Hydrogen Ion; Isododecanoyl-CoA; Isotetradecanoyl-CoA; LysoPA(i-14:0/0:0); NAD; NADH; PA(i-14:0/i-12:0); PG(16:0/16:0); PGP(i-14:0/i-12:0); Phosphate; Pyrophosphate; Water

## References
PMID 16678169, PMID 21173190, PMID 22409430, PMID 16460752, PMID 24549054, PMID 7772607, PMID 14702039, PMID 17974005